Glutamate metabolism in Enterococcus faecalis OG1RF, ATCC 47077
Subsystem of AGORA 1.03 Enterococcus faecalis OG1RF, ATCC 47077, a genome-scale metabolic model of Enterococcus faecalis OG1RF, ATCC 47077. It holds 6 reactions and 5 genes.

1. glutamate racemase, EC 5.1.1.3
   D-Glutamate <-> L-glutamate(1-)  (cytosol)
   Genes: 474186.10.peg.882

2. Glutamine Synthetase, EC 6.3.1.2
   ATP + L-glutamate(1-) + Ammonium -> ADP + L-glutamine + H+ + phosphate  (cytosol)
   Genes: 474186.10.peg.1669

3. L-Glutamate:NADP+ oxidoreductase (transaminating)
   2 L-glutamate(1-) + NADP+ <-> 2-Oxoglutarate + L-glutamine + H+ + NADPH  (cytosol)
   Genes: 474186.10.peg.1911 or 474186.10.peg.1932

4. glutamate dehydrogenase (NADP), EC 1.4.1.13, 1.4.1.3, 1.4.1.4
   L-glutamate(1-) + H2O + NADP+ <-> 2-Oxoglutarate + H+ + NADPH + Ammonium  (cytosol)
   Genes: 474186.10.peg.1180

5. glutamate synthase (NADPH), EC 1.4.1.13
   2-Oxoglutarate + L-glutamine + H+ + NADPH -> 2 L-glutamate(1-) + NADP+  (cytosol)
   Genes: 474186.10.peg.1911 or 474186.10.peg.1932

6. 1-pyrroline-5-carboxylate dehydrogenase, EC 1.2.1.88, 1.5.1.12
   1-Pyrroline-5-carboxylate + 2 H2O + NAD+ -> L-glutamate(1-) + H+ + NADH  (cytosol)

Genes: 474186.10.peg.1669, 474186.10.peg.1180, 474186.10.peg.1911, 474186.10.peg.1932, 474186.10.peg.882